SRR9220193.asm1 (Gibbons-Lab/2021_microbiome_course_data): Nicotinate and nicotinamide metabolism
Organism: an organism or community that the file does not name
3 reactions and 3 genes.
The model file names no subsystems; reactions are grouped by the subsystem or pathway that their identifiers have in BiGG, VMH, KEGG or MetaCyc, so a group may be only a fragment of its pathway.

reaction | equation | compartment | EC | gene rule | PMID
L-aspartate oxidase | L-Aspartate + NAD+ => 2 H+ + Iminoaspartate + NADH | cytosol | 1.4.1.21 | k141_112_38 or k141_112_39 | -
L-aspartate oxidase | L-Aspartate + NADP+ => 2 H+ + Iminoaspartate + NADPH | cytosol | 1.4.1.21 | k141_112_38 | -
NAPRTase (rev) | H+ + Nicotinate + 5-Phospho-alpha-D-ribose 1-diphosphate <=> Nicotinate D-ribonucleotide + Diphosphate | cytosol | 2.4.2.11 | k141_19_9 | -